De Novo Triacylglycerol Biosynthesis TG(10:0/8:0/i-21:0) (SMP0101458, PW102498)

Organism: Mus musculus
Category: Metabolic
Propagated by homology from PW032818

Description
A triglyceride (TG, triacylglycerol, TAG, or triacylglyceride) is an ester derived from glycerol and three fatty acids. Triglycerides are the main constituents of body fat in humans and other animals, as well as vegetable fat. They are also present in the blood to enable the bidirectional transference of adipose fat and blood glucose from the liver, and are a major component of human skin oils (Wikipedia). De novo biosynthesis of triglycerides is also known as the phosphatidic acid pathway, and it is mainly associated with the liver and adipose tissue. All membrane-localized enzymes are coloured dark green in the image. First, dihydroxyacetone phosphate (or glycerone phosphate) from glycolysis is used by the cytosolic enzyme glycerol-3-phosphate dehydrogenase [NAD(+)] to synthesize sn-glycerol 3-phosphate. Second, the mitochondrial outer membrane enzyme glycerol-3-phosphate acyltransferase esterifies an acyl-group to the sn-1 position of sn-glycerol 3-phosphate to form 1-acyl-sn-glycerol 3-phosphate (lysophosphatidic acid or LPA). The next three steps are localized to the endoplasmic reticulum membrane. The enzyme 1-acyl-sn-glycerol-3-phosphate acyltransferase converts LPA into phosphatidic acid (1,2-diacyl-sn-glycerol 3-phosphate) by esterifying an acyl-group to the sn-2 position of the glycerol backbone. Next, magnesium-dependent phosphatidate phosphatase catalyzes the conversion of phosphatidic acid into diacylglycerol. Last, the enzyme diacylglycerol O-acyltransferase synthesizes triacylglycerol from diacylglycerol and a fatty acyl-CoA.

Proteins
Diacylglycerol O-acyltransferase 1 (Dgat1, Q9Z2A7); Glycerol-3-phosphate acyltransferase 1, mitochondrial (Gpam, Q61586); Phosphatidate phosphatase LPIN1 (Lpin1, Q91ZP3); 1-acyl-sn-glycerol-3-phosphate acyltransferase beta (Agpat2, Q8K3K7); Glycerol-3-phosphate dehydrogenase [NAD(+)], cytoplasmic (Gpd1, P13707)

Metabolites
Coenzyme A; DG(10:0/8:0/0:0); Decanoyl-CoA; Dihydroxyacetone phosphate; Glycerol 3-phosphate; Hydrogen Ion; Isoheneicosanoyl-CoA; LPA(10:0/0:0); NAD; NADH; Octanoyl-CoA; PA(10:0/8:0); Phosphate; TG(10:0/8:0/i-21:0); Water

Reactions
1. NADH + Dihydroxyacetone phosphate + Hydrogen Ion => NAD + Glycerol 3-phosphate; catalyst: Glycerol-3-phosphate dehydrogenase [NAD(+)], cytoplasmic (Gpd1)
2. Decanoyl-CoA + Glycerol 3-phosphate => Coenzyme A + LPA(10:0/0:0); catalyst: Glycerol-3-phosphate acyltransferase 1, mitochondrial (Gpam)
3. Transport: LPA(10:0/0:0) [Mitochondrial Outer Membrane] => LPA(10:0/0:0) [Endoplasmic Reticulum Membrane]
4. LPA(10:0/0:0) + Octanoyl-CoA => Coenzyme A + PA(10:0/8:0); catalyst: 1-acyl-sn-glycerol-3-phosphate acyltransferase beta (Agpat2)
5. Water + PA(10:0/8:0) => DG(10:0/8:0/0:0) + Phosphate; catalyst: Phosphatidate phosphatase LPIN1 (Lpin1)
6. Isoheneicosanoyl-CoA + DG(10:0/8:0/0:0) => Coenzyme A + TG(10:0/8:0/i-21:0); catalyst: Diacylglycerol O-acyltransferase 1 (Dgat1)

Linked pathways
Glycolysis via Dihydroxyacetone phosphate

References
PMID 8944226